One subsystem of AGORA2 Acinetobacter baumannii NIPH 70, a genome-scale metabolic model of Acinetobacter baumannii NIPH 70, version 2.01: 3 reactions and 1 gene.

reaction | equation | compartment | EC | gene rule | PMID
Myo-Inositol 1-Phosphatase | H2O + 1D-myo-inositol 1-phosphate(2-) -> myo-inositol + phosphate | cytosol | 3.1.3.25 | F915_RS07820 | -
Myo-Inositol 3-Phosphatase | H2O + 1D-myo-inositol 3-phosphate(2-) -> myo-inositol + phosphate | cytosol | 3.1.3.25 | F915_RS07820 | -
Myo-Inositol 4-Phosphatase | H2O + 1D-myo-inositol 4-phosphate(2-) -> myo-inositol + phosphate | cytosol | 3.1.3.25 | F915_RS07820 | -

Subsystem: Inositol phosphate metabolism